PHOSPHATIDYLINOSITOL PHOSPHATE METABOLISM in an organism or community that the file does not name
Subsystem of iCHO3K_cho_prod_generic_unblocked (LewisLabUCSD/iCHO3K), a genome-scale metabolic model of an organism or community that the file does not name. It holds 16 reactions and 16 genes.
The model file names no subsystems; reactions are grouped by the subsystem or pathway that their identifiers have in BiGG, VMH, KEGG or MetaCyc, so a group may be only a fragment of its pathway.

reaction | equation | compartment | EC | gene rule | PMID
RE1447N: RE1447 | h2o + phosphatidylinositol 4,5-bisphosphate <=> 1-phosphatidyl-1d-myo-inositol 5-phosphate(3-) + phosphate | nucleus | 3.1.3.66, 3.1.3.78 | - | -
RE1448N: RE1448 | h2o + 1-phosphatidyl-1d-myo-inositol 5-phosphate(3-) => 1-phosphatidyl-1d-myo-inositol(1-) + phosphate | nucleus | - | - | -
RE2973N: RE2973 | atp c10h12n5o13p3 + 1-phosphatidyl-1d-myo-inositol 5-phosphate(3-) <=> adp c10h12n5o10p2 + H+ + 1-phosphatidyl-1d-myo-inositol 3,5-bisphosphate(5-) | nucleus | - | 100756350 or 100767102 or 100754324 | -
RE2974N: RE2974 | atp c10h12n5o13p3 + 1-phosphatidyl-1d-myo-inositol 3-phosphate(3-) <=> adp c10h12n5o10p2 + H+ + 1-phosphatidyl-1d-myo-inositol 3,5-bisphosphate(5-) | nucleus | 2.7.1.150 | - | -
RE3273C: RE3273 | h2o + 1-phosphatidyl-1d-myo-inositol(1-) => H+ + myo-inositol + phosphatidate(2-) | cytosol | - | 100689404 or 100752582 | -
RE3273G: RE3273 | h2o + 1-phosphatidyl-1d-myo-inositol(1-) <=> H+ + myo-inositol + phosphatidate(2-) | Golgi apparatus | - | 100689404 | -
RE1441G: 1-Phosphatidylinositol-4-Phosphate 5-Kinase | atp c10h12n5o13p3 + 1-phosphatidyl-1d-myo-inositol(1-) => adp c10h12n5o10p2 + H+ + 1-phosphatidyl-1d-myo-inositol 5-phosphate(3-) | Golgi apparatus | 2.7.1.150 | 100750926 or 100753298 or 100756852 or 100772168 | -
RE2972G: RE2972 | atp c10h12n5o13p3 + 1-phosphatidyl-1d-myo-inositol 5-phosphate(3-) <=> adp c10h12n5o10p2 + H+ + phosphatidylinositol 4,5-bisphosphate | Golgi apparatus | 2.7.1.149 | 100756055 or 100770133 | -
RE1441R: RE1441 | atp c10h12n5o13p3 + 1-phosphatidyl-1d-myo-inositol(1-) => adp c10h12n5o10p2 + H+ + 1-phosphatidyl-1d-myo-inositol 5-phosphate(3-) | endoplasmic reticulum | 2.7.1.150 | 100755254 or 100765223 or 100764086 | -
RE1448R: RE1448 | h2o + 1-phosphatidyl-1d-myo-inositol 5-phosphate(3-) => 1-phosphatidyl-1d-myo-inositol(1-) + phosphate | endoplasmic reticulum | - | 100753123 | -
RE3273R: RE3273 | h2o + 1-phosphatidyl-1d-myo-inositol(1-) <=> H+ + myo-inositol + phosphatidate(2-) | endoplasmic reticulum | - | 100689404 or 100752582 | -
RE2972R: RE2972 | atp c10h12n5o13p3 + 1-phosphatidyl-1d-myo-inositol 5-phosphate(3-) <=> adp c10h12n5o10p2 + H+ + phosphatidylinositol 4,5-bisphosphate | endoplasmic reticulum | 2.7.1.149 | 100755254 or 100765223 or 100764086 | -
RE1447M: RE1447 | h2o + phosphatidylinositol 4,5-bisphosphate <=> 1-phosphatidyl-1d-myo-inositol 5-phosphate(3-) + phosphate | mitochondrion | 3.1.3.66, 3.1.3.78 | 100769182 | -
RE2972M: RE2972 | atp c10h12n5o13p3 + 1-phosphatidyl-1d-myo-inositol 5-phosphate(3-) => adp c10h12n5o10p2 + H+ + phosphatidylinositol 4,5-bisphosphate | mitochondrion | 2.7.1.149 | 100756055 or 100770133 | -
RE1957R: RE1957 | atp c10h12n5o13p3 + 1-phosphatidyl-1d-myo-inositol 3,5-bisphosphate(5-) => adp c10h12n5o10p2 + H+ + 1-phosphatidyl-1d-myo-inositol 3,4,5-trisphosphate(7-) | endoplasmic reticulum | - | 100755254 or 100765223 or 100764086 | -
RE3268R: RE3268 | h2o + 1-phosphatidyl-1d-myo-inositol 3,4,5-trisphosphate(7-) <=> 1-phosphatidyl-1d-myo-inositol 3,5-bisphosphate(5-) + phosphate | endoplasmic reticulum | - | 100753123 | -